A KEGG organism pathway
Organism: Rickettsia conorii subsp. heilongjiangensis (Prokaryotes > Bacteria > Alphaproteobacteria > Rickettsia)
Derived from the reference map by orthology, which does not show that the pathway is active here.
Only part of this genome's gene assignments is listed here.

## Reaction sequence 1
1) Oxaloacetate + Acetyl-CoA => Citrate. Citrate + CoA <=> Acetyl-CoA + H2O + Oxaloacetate (R00351, EC 2.3.3.1). Catalysed by citrate synthase: gltA (Rh054_07100).
2) Citrate => Isocitrate. Citrate <=> cis-Aconitate + H2O (R01325, EC 4.2.1.3). Catalysed by aconitate hydratase: Rh054_06715. Then: Isocitrate <=> cis-Aconitate + H2O (R01900, EC 4.2.1.3). Catalysed by aconitate hydratase: Rh054_06715. Alternatively: Citrate <=> Isocitrate (R01324, EC 4.2.1.3). Catalysed by aconitate hydratase: Rh054_06715.
3) Isocitrate => 2-Oxoglutarate. Isocitrate + NADP+ <=> Oxalosuccinate + NADPH + H+ (R01899, EC 1.1.1.42). Catalysed by isocitrate dehydrogenase: Rh054_02000. Then: Oxalosuccinate <=> 2-Oxoglutarate + CO2 (R00268, EC 1.1.1.42). Catalysed by isocitrate dehydrogenase: Rh054_02000. Alternatively: Isocitrate + NADP+ <=> 2-Oxoglutarate + CO2 + NADPH + H+ (R00267, EC 1.1.1.42). Catalysed by isocitrate dehydrogenase: Rh054_02000.

## Further reactions
- 3-Methyl-2-oxobutanoic acid <=> L-Valine. L-Valine + 2-Oxoglutarate <=> 3-Methyl-2-oxobutanoic acid + L-Glutamate (R01214, EC 2.6.1.42). Catalysed by branched-chain amino acid aminotransferase: Rh054_03345.
- (S)-3-Methyl-2-oxopentanoic acid <=> L-Isoleucine. L-Isoleucine + 2-Oxoglutarate <=> (S)-3-Methyl-2-oxopentanoic acid + L-Glutamate (R02199, EC 2.6.1.42). Catalysed by branched-chain amino acid aminotransferase: Rh054_03345.
- N-Acetyl-L-glutamate => N-Acetyl-L-glutamate 5-phosphate. ATP + N-Acetyl-L-glutamate <=> ADP + N-Acetyl-L-glutamate 5-phosphate (R02649, EC 2.7.2.8). Catalysed by acetylglutamate kinase: Rh054_00820.
- L-Aspartate => 4-Phospho-L-aspartate. ATP + L-Aspartate <=> ADP + 4-Phospho-L-aspartate (R00480, EC 2.7.2.4). Catalysed by aspartate kinase: Rh054_06375.
- 4-Phospho-L-aspartate => L-Aspartate 4-semialdehyde. L-Aspartate 4-semialdehyde + Orthophosphate + NADP+ <=> 4-Phospho-L-aspartate + NADPH + H+ (R02291, EC 1.2.1.11). Catalysed by aspartate-semialdehyde dehydrogenase: Rh054_02450.
- Links 2-Oxoglutarate + L-Phenylalanine and L-Glutamate + Phenylpyruvate. L-Phenylalanine + 2-Oxoglutarate <=> Phenylpyruvate + L-Glutamate (R00694, EC 2.6.1.1). Catalysed by aspartate aminotransferase: Rh054_00715.
- Links 2-Oxoglutarate + L-Tyrosine and L-Glutamate + 3-(4-Hydroxyphenyl)pyruvate. L-Tyrosine + 2-Oxoglutarate <=> 3-(4-Hydroxyphenyl)pyruvate + L-Glutamate (R00734, EC 2.6.1.1). Catalysed by aspartate aminotransferase: Rh054_00715.
- 2-Oxoglutarate => Succinyl-CoA. 2-Oxoglutarate + CoA + NAD+ <=> Succinyl-CoA + CO2 + NADH + H+ (R08549, EC 1.2.1.105). Catalysed by 2-oxoglutarate dehydrogenase E1 component: sucA (Rh054_01335); dihydrolipoyl dehydrogenase: Rh054_04095, Rh054_06745; 2-oxoglutarate dehydrogenase E2 component (dihydrolipoamide succinyltransferase): Rh054_01330.
- 2-Oxoadipate => Glutaryl-CoA. 2-Oxoadipate + CoA + NAD+ <=> Glutaryl-CoA + CO2 + NADH + H+ (R01933, EC 1.2.1.-). Catalysed by dihydrolipoyl dehydrogenase: Rh054_04095, Rh054_06745; 2-oxoglutarate dehydrogenase E2 component (dihydrolipoamide succinyltransferase): Rh054_01330.
- Pyruvate => Acetyl-CoA. Pyruvate + CoA + NAD+ <=> Acetyl-CoA + CO2 + NADH + H+ (R00209, EC 1.2.1.104). Catalysed by pyruvate dehydrogenase E1 component subunit alpha: Rh054_01970; pyruvate dehydrogenase E1 component subunit beta: Rh054_01975; dihydrolipoyl dehydrogenase: Rh054_04095, Rh054_06745; pyruvate dehydrogenase E2 component (dihydrolipoyllysine-residue acetyltransferase): Rh054_03905.
- 3-Methyl-2-oxobutanoic acid => 2-Methylpropanoyl-CoA. 3-Methyl-2-oxobutanoic acid + CoA + NAD+ <=> 2-Methylpropanoyl-CoA + CO2 + NADH + H+ (R01210, EC 1.2.1.25). Catalysed by dihydrolipoyl dehydrogenase: Rh054_04095, Rh054_06745.
- 2-Oxobutanoate <=> (S)-2-Aminobutanoate. (S)-2-Aminobutanoate + 2-Oxoglutarate <=> 2-Oxobutanoate + L-Glutamate (R10991, EC 2.6.1.42). Catalysed by branched-chain amino acid aminotransferase: Rh054_03345.
- (S)-3-Methyl-2-oxopentanoic acid => (S)-2-Methylbutanoyl-CoA. (S)-3-Methyl-2-oxopentanoic acid + CoA + NAD+ <=> (S)-2-Methylbutanoyl-CoA + CO2 + NADH + H+ (R03171, EC 1.2.1.25). Catalysed by dihydrolipoyl dehydrogenase: Rh054_04095, Rh054_06745.
- Oxaloacetate <=> L-Aspartate. L-Aspartate + 2-Oxoglutarate <=> Oxaloacetate + L-Glutamate (R00355, EC 2.6.1.1). Catalysed by aspartate aminotransferase: Rh054_00715.
- 4-Methyl-2-oxopentanoate <=> L-Leucine. L-Leucine + 2-Oxoglutarate <=> 4-Methyl-2-oxopentanoate + L-Glutamate (R01090, EC 2.6.1.42). Catalysed by branched-chain amino acid aminotransferase: Rh054_03345.
- 4-Methyl-2-oxopentanoate => 3-Methylbutanoyl-CoA. 4-Methyl-2-oxopentanoate + CoA + NAD+ <=> 3-Methylbutanoyl-CoA + CO2 + NADH + H+ (R01651, EC 1.2.1.25). Catalysed by dihydrolipoyl dehydrogenase: Rh054_04095, Rh054_06745.
- Links 2-Oxo-5-methylthiopentanoic acid and Homomethionine. 2-Oxo-5-methylthiopentanoic acid + L-Amino acid <=> Homomethionine + 2-Oxo acid (R08622, EC 2.6.1.-). Catalysed by branched-chain amino acid aminotransferase: Rh054_03345.
- Links 2-Oxo-6-methylthiohexanoic acid and Dihomomethionine. 2-Oxo-6-methylthiohexanoic acid + L-Amino acid <=> Dihomomethionine + 2-Oxo acid (R08626, EC 2.6.1.-). Catalysed by branched-chain amino acid aminotransferase: Rh054_03345.

The pathway described above: 2-Oxocarboxylic acid metabolism - Rickettsia conorii subsp. heilongjiangensis
KEGG pathway rhe01210
Class: Pathway map

2-Oxocarboxylic acids, also called 2-oxo acids and alpha-keto acids, are the most elementary set of metabolites that includes pyruvate (2-oxopropanoate), 2-oxobutanoate, oxaloacetate (2-oxosuccinate) and 2-oxoglutarate. This diagram illustrates the architecture of chain extension and modification reaction modules for 2-oxocarboxylic acids. The chain extension module RM001 is a tricarboxylic pathway where acetyl-CoA derived carbon is used to extend the chain length by one. The chain modification modules RM002 (including RM032) and RM033, together with a reductive amination step (RC00006 or RC00036), generate basic and branched-chain amino acids, respectively. The modification module RM030 is used in the biosynthesis of glucosinolates, a class of plant secondary metabolites, for conversion to oxime followed by addition of thio-glucose moiety. Furthermore, the chain extension from 2-oxoadipate to 2-oxosuberate is followed by coenzyme B biosynthesis in methonogenic archaea.

## Modules complete in this genome
- Citrate cycle, first carbon oxidation, oxaloacetate => 2-oxoglutarate (M00010)
- Citrate cycle, second carbon oxidation, 2-oxoglutarate => oxaloacetate (M00011)
- Pyruvate oxidation, pyruvate => acetyl-CoA (M00307)
